Ascorbate and aldarate metabolism in Oligotropha carboxidovorans (strain ATCC 49405 / DSM 1227 / OM5)
Subsystem of Path2Models BMID000000140297, a genome-scale metabolic model of Oligotropha carboxidovorans (strain ATCC 49405 / DSM 1227 / OM5). It holds 5 reactions and 6 genes.
The model assigns no subsystems; reactions are grouped by the KEGG pathway of their KEGG reaction, so a group may be only a fragment of its pathway. Arrows are two-way because the pipeline did not curate directions.

reaction | equation | compartment | EC | gene rule | PMID
2,5-dioxopentanoate:NADP+ 5-oxidoreductase | H2O + NADP(+) + 2,5-dioxopentanoate <-> 2 H(+) + 2-oxoglutarate + NADPH | intracellular | 1.2.1.-, 1.2.1.26, 1.2.1.3 | OCAR_5100 | -
5-Dehydro-4-deoxy-D-glucarate tartronate-semialdehyde-lyase | pyruvate + 2-hydroxy-3-oxopropanoate <-> 5-dehydro-4-deoxy-D-glucarate(2-) | intracellular | 4.1.2.20 | - | -
galactarate hydro-lyase (5-dehydro-4-deoxy-D-glucarate-forming) | H2O + 5-dehydro-4-deoxy-D-glucarate(2-) <-> D-galactarate | intracellular | 4.2.1.42 | MetaCyc_GJPZ_584_MONOMER | -
UDP-glucose:NAD+ 6-oxidoreductase | H2O + UDP-D-glucose(2-) + 2 NAD(+) <-> 3 H(+) + 2 NADH(2-) + UDP-alpha-D-glucuronate(3-) | intracellular | 1.1.1.22 | OCAR_6122 or OCAR_7565 or MetaCyc_GJPZ_577_MONOMER or MetaCyc_GJPZ_1907_MONOMER | -
D-Glucuronolactone:NAD+ oxidoreductase | 3 H(+) + NADH(2-) + D-glucarate <-> D-glucurono-6,3-lactone + 2 H2O + NAD(+) | intracellular | 1.2.1.3 | OCAR_5100 | -